MGYG000316425.gff (ParkinsonLab/ChickenGIT_modeling): Transport, Mitochondrial
Organism: an organism or community that the file does not name
7 reactions.
The model file names no subsystems; reactions are grouped by the subsystem or pathway that their identifiers have in BiGG, VMH, KEGG or MetaCyc, so a group may be only a fragment of its pathway.

- H+ [extracellular space] + L-Threonine [extracellular space] <-> H+ [cytosol] + L-Threonine [cytosol]. THRt2, no gene assigned.
- H+ [extracellular space] + L-Tyrosine [extracellular space] <-> H+ [cytosol] + L-Tyrosine [cytosol]. TYRt6 (EC 2.A.3.1.-), no gene assigned.
- H+ [extracellular space] + L-Phenylalanine [extracellular space] <-> H+ [cytosol] + L-Phenylalanine [cytosol]. PHEt6 (EC 2.A.3.1.-), no gene assigned.
- H+ [extracellular space] + L-Serine [extracellular space] <-> H+ [cytosol] + L-Serine [cytosol]. SERt2 (EC 2.A.42.-.-), no gene assigned.
- H+ [extracellular space] + L-Asparagine [extracellular space] <-> H+ [cytosol] + L-Asparagine [cytosol]. L-asparagine transport in via proton symport, no gene assigned.
- H+ [extracellular space] + L-Tryptophan [extracellular space] <-> H+ [cytosol] + L-Tryptophan [cytosol]. L-tryptophan transport in via proton symport (EC 2.A.3.1.-), no gene assigned.
- H+ [extracellular space] + L-Lysine [extracellular space] <-> H+ [cytosol] + L-Lysine [cytosol]. Lysine transporter, no gene assigned.